TAURINE AND HYPOTAURINE METABOLISM in an organism or community that the file does not name
Subsystem of reduced_model_S39 (LewisLabUCSD/iCHO3K), a genome-scale metabolic model of an organism or community that the file does not name. It holds 4 reactions and 4 genes.

- o2 + 2 3-sulfino-l-alanine -> 2 l-cysteate in the cytosol. cysteinesulfinic acid oxidase, no gene assigned.
- H+ + 3-sulfino-l-alanine <-> co2 + hypotaurine; 2-aminoethanesulfinic acid in the cytosol. BiGGRxn36, encoded by Gadl1 or Gad1 or Gad2.
- h2o + NAD+ + hypotaurine; 2-aminoethanesulfinic acid -> H+ + NADH + taurine c2h7no3s in the cytosol. hypotaurine dehydrogenase, no gene assigned.
- o2 + cysteamine -> H+ + hypotaurine; 2-aminoethanesulfinic acid in the cytosol. Cysteamine dioxygenase (EC 1.13.11.19), encoded by LOC113833430.

Genes: Gadl1, Gad1, Gad2, LOC113833430